A KEGG organism pathway
Organism: Pantoea alfalfae (Prokaryotes > Bacteria > Enterobacteria > Pantoea)
Projected from a reference pathway through KEGG orthologs, so not all of it need apply to this organism.

[Reaction sequence 1]
1) ADP => dADP. dADP + Thioredoxin disulfide + H2O <=> Thioredoxin + ADP (R02017, EC 1.17.4.1). Catalysed by ribonucleoside-diphosphate reductase alpha chain: nrdE (K6R05_04780), nrdA (K6R05_06155); ribonucleoside-diphosphate reductase beta chain: nrdF (K6R05_04775), nrdB (K6R05_06150).
2) dADP <=> dATP. ATP + dADP <=> ADP + dATP (R01137, EC 2.7.4.6). Catalysed by nucleoside-diphosphate kinase: ndk (K6R05_05120).
3) New starting compound: GDP => dGDP. dGDP + Thioredoxin disulfide + H2O <=> GDP + Thioredoxin (R02019, EC 1.17.4.1). Catalysed by ribonucleoside-diphosphate reductase alpha chain: nrdE, nrdA; ribonucleoside-diphosphate reductase beta chain: nrdF, nrdB.
4) dGDP <=> dGTP. ATP + dGDP <=> ADP + dGTP (R01857, EC 2.7.4.6). Catalysed by nucleoside-diphosphate kinase: ndk.
5) New starting compound: CDP => dCDP. dCDP + Thioredoxin disulfide + H2O <=> Thioredoxin + CDP (R02024, EC 1.17.4.1). Catalysed by ribonucleoside-diphosphate reductase alpha chain: nrdE, nrdA; ribonucleoside-diphosphate reductase beta chain: nrdF, nrdB.
6) dCDP <=> dCTP. ATP + dCDP <=> ADP + dCTP (R02326, EC 2.7.4.6). Catalysed by nucleoside-diphosphate kinase: ndk.
7) New starting compound: UDP <=> dUDP. dUDP + Thioredoxin disulfide + H2O <=> Thioredoxin + UDP (R02018, EC 1.17.4.1). Catalysed by ribonucleoside-diphosphate reductase alpha chain: nrdE, nrdA; ribonucleoside-diphosphate reductase beta chain: nrdF, nrdB.
8) dUDP <=> dUTP. ATP + dUDP <=> ADP + dUTP (R02331, EC 2.7.4.6). Catalysed by nucleoside-diphosphate kinase: ndk.

[Reaction sequence 2]
1) UDP <=> dUDP. Reaction R02018 (nrdE, nrdA, nrdF, nrdB), as in step 7 of reaction sequence 1.
2) dUDP <=> dUTP. Reaction R02331 (ndk), as in step 8 of reaction sequence 1.
3) dUTP => dUMP. dUTP + H2O <=> dUMP + Diphosphate (R02100, EC 3.6.1.23). Catalysed by dUTP diphosphatase: dut (K6R05_00585).
4) dUMP => dTMP. dUMP + 5,10-Methylenetetrahydrofolate <=> Dihydrofolate + dTMP (R02101, EC 2.1.1.45). Catalysed by thymidylate synthase: thyA (K6R05_03950).
5) dTMP => dTDP. ATP + dTMP <=> ADP + dTDP (R02094, EC 2.7.4.9). Catalysed by dTMP kinase: tmk (K6R05_11595).
6) dTDP <=> dTTP. ATP + dTDP <=> ADP + dTTP (R02093, EC 2.7.4.6). Catalysed by nucleoside-diphosphate kinase: ndk.

[Reaction sequence 3]
1) IMP => Xanthosine 5'-phosphate. IMP + NAD+ + H2O <=> Xanthosine 5'-phosphate + NADH + H+ (R01130, EC 1.1.1.205). Catalysed by IMP dehydrogenase: guaB (K6R05_05190).
2) Xanthosine 5'-phosphate => GMP. ATP + Xanthosine 5'-phosphate + Ammonia <=> AMP + Diphosphate + GMP (R01230, EC 6.3.5.2). Catalysed by GMP synthase (glutamine-hydrolysing): guaA (K6R05_05195), K6R05_11195. Alternatively: ATP + Xanthosine 5'-phosphate + L-Glutamine + H2O <=> AMP + Diphosphate + GMP + L-Glutamate (R01231, EC 6.3.5.2). Catalysed by GMP synthase (glutamine-hydrolysing): guaA, K6R05_11195.
3) GMP <=> GDP. ATP + GMP <=> ADP + GDP (R00332, EC 2.7.4.8). Catalysed by guanylate kinase: gmk (K6R05_00515).
4) GDP <=> GTP. ATP + GDP <=> ADP + GTP (R00330, EC 2.7.4.6). Catalysed by nucleoside-diphosphate kinase: ndk.

[Reaction sequence 4]
1) UMP <=> UDP. ATP + UMP <=> ADP + UDP (R00158, EC 2.7.4.22). Catalysed by uridylate kinase: pyrH (K6R05_15165).
2) UDP <=> UTP. ATP + UDP <=> ADP + UTP (R00156, EC 2.7.4.6). Catalysed by nucleoside-diphosphate kinase: ndk.
3) UTP => CTP. ATP + UTP + Ammonia <=> ADP + Orthophosphate + CTP (R00571, EC 6.3.4.2). Catalysed by CTP synthase: pyrG (K6R05_04150). Alternatively: ATP + UTP + L-Glutamine + H2O <=> ADP + Orthophosphate + CTP + L-Glutamate (R00573, EC 6.3.4.2). Catalysed by CTP synthase: pyrG.
4) CTP <=> CDP. ATP + CDP <=> ADP + CTP (R00570, EC 2.7.4.6). Catalysed by nucleoside-diphosphate kinase: ndk.

[Reaction sequence 5 (genes listed for only part of it)]
1) AMP => IMP. Reaction R00181. No gene is listed for this step.
2) IMP => Inosine. IMP + H2O <=> Inosine + Orthophosphate (R01126, EC 3.1.3.5, 3.1.3.-). Catalysed by 5'-nucleotidase: K6R05_13605; 5'/3'-nucleotidase: surE (K6R05_04240); 5'-nucleotidase / UDP-sugar diphosphatase: ushA (K6R05_14080); GMP/IMP 5'-nucleotidase: yrfG (K6R05_01835).
3) From the substrate of step 1: AMP => Adenosine. AMP + H2O <=> Adenosine + Orthophosphate (R00183, EC 3.1.3.5). Catalysed by 5'-nucleotidase: K6R05_13605; 5'/3'-nucleotidase: surE; 5'-nucleotidase / UDP-sugar diphosphatase: ushA.
4) Adenosine => Inosine. Adenosine + H2O <=> Inosine + Ammonia (R01560, EC 3.5.4.4). Catalysed by adenosine deaminase: add (K6R05_10040); purine-nucleoside/S-methyl-5'-thioadenosine phosphorylase / adenosine deaminase: K6R05_02990, pgeF (K6R05_04690).
5) Inosine <=> Hypoxanthine. Inosine + Orthophosphate <=> Hypoxanthine + alpha-D-Ribose 1-phosphate (R01863, EC 2.4.2.1). Catalysed by purine-nucleoside phosphorylase: deoD (K6R05_03410); purine-nucleoside/S-methyl-5'-thioadenosine phosphorylase / adenosine deaminase: K6R05_02990, pgeF; purine/pyrimidine-nucleoside phosphorylase: ppnP (K6R05_14575).
6) Hypoxanthine => Xanthine. Hypoxanthine + NAD+ + H2O <=> Xanthine + NADH + H+ (R01768, EC 1.17.1.4). Catalysed by xanthine dehydrogenase YagR molybdenum-binding subunit: K6R05_18690; xanthine dehydrogenase YagS FAD-binding subunit: K6R05_18695; xanthine dehydrogenase small subunit: xdhA (K6R05_09435); xanthine dehydrogenase large subunit: xdhB (K6R05_09440).
7) Xanthine => Urate. Xanthine + NAD+ + H2O <=> Urate + NADH + H+ (R02103, EC 1.17.1.4). Catalysed by xanthine dehydrogenase YagR molybdenum-binding subunit: K6R05_18690; xanthine dehydrogenase YagS FAD-binding subunit: K6R05_18695; xanthine dehydrogenase small subunit: xdhA; xanthine dehydrogenase large subunit: xdhB.

[Reaction sequence 6]
1) IMP => N6-(1,2-Dicarboxyethyl)-AMP. GTP + IMP + L-Aspartate <=> GDP + Orthophosphate + N6-(1,2-Dicarboxyethyl)-AMP (R01135, EC 6.3.4.4). Catalysed by adenylosuccinate synthase: K6R05_02640.
2) N6-(1,2-Dicarboxyethyl)-AMP => AMP. N6-(1,2-Dicarboxyethyl)-AMP <=> Fumarate + AMP (R01083, EC 4.3.2.2). Catalysed by adenylosuccinate lyase: purB (K6R05_11435).
3) AMP <=> ADP. ATP + AMP <=> 2 ADP (R00127, EC 2.7.4.3). Catalysed by adenylate kinase: adk (K6R05_14100).
4) ADP <=> ATP. ATP + NDP <=> ADP + Nucleoside triphosphate (R00331, EC 2.7.4.6). Catalysed by nucleoside-diphosphate kinase: ndk.

[Reaction sequence 7]
1) GMP => Guanosine. GMP + H2O <=> Guanosine + Orthophosphate (R01227, EC 3.1.3.5, 3.1.3.-). Catalysed by 5'-nucleotidase: K6R05_13605; 5'/3'-nucleotidase: surE; 5'-nucleotidase / UDP-sugar diphosphatase: ushA; GMP/IMP 5'-nucleotidase: yrfG.
2) Guanosine <=> Guanine. Guanosine + Orthophosphate <=> Guanine + alpha-D-Ribose 1-phosphate (R02147, EC 2.4.2.1). Catalysed by purine-nucleoside phosphorylase: deoD; purine-nucleoside/S-methyl-5'-thioadenosine phosphorylase / adenosine deaminase: K6R05_02990, pgeF; purine/pyrimidine-nucleoside phosphorylase: ppnP.
3) Guanine => Xanthine. Guanine + H2O <=> Xanthine + Ammonia (R01676, EC 3.5.4.3). Catalysed by guanine deaminase: guaD (K6R05_09430).
4) Xanthine => Urate. Reaction R02103 (K6R05_18690, K6R05_18695, xdhA, xdhB), as in step 7 of reaction sequence 5.

[Further reactions]
- AMP => Adenine. AMP + H2O <=> Adenine + D-Ribose 5-phosphate (R00182, EC 3.2.2.4). Catalysed by AMP nucleosidase: K6R05_07425; pyrimidine/purine-5'-nucleotide nucleosidase: ppnN (K6R05_04065).
- Adenine <=> AMP. AMP + Diphosphate <=> Adenine + 5-Phospho-alpha-D-ribose 1-diphosphate (R00190, EC 2.4.2.7). Catalysed by adenine phosphoribosyltransferase: apt (K6R05_14135).
- Hypoxanthine => IMP. IMP + Diphosphate <=> Hypoxanthine + 5-Phospho-alpha-D-ribose 1-diphosphate (R01132, EC 2.4.2.8). Catalysed by hypoxanthine phosphoribosyltransferase: hpt (K6R05_15330).
- GMP => IMP. IMP + Ammonia + NADP+ <=> GMP + NADPH + H+ (R01134, EC 1.7.1.7). Catalysed by GMP reductase: K6R05_15505.
- dGTP => Deoxyguanosine. dGTP + H2O <=> Deoxyguanosine + Triphosphate (R01856, EC 3.1.5.1). Catalysed by dGTPase: dgt (K6R05_15210).
- dGMP => Deoxyguanosine. dGMP + H2O <=> Deoxyguanosine + Orthophosphate (R01968, EC 3.1.3.5, 3.1.3.89). Catalysed by 5'-nucleotidase: K6R05_13605; 5'/3'-nucleotidase: surE; 5'-deoxynucleotidase: yfbR (K6R05_06045); 5'-nucleotidase / UDP-sugar diphosphatase: ushA.
- Deoxyguanosine <=> Guanine. Deoxyguanosine + Orthophosphate <=> Guanine + 2-Deoxy-D-ribose 1-phosphate (R01969, EC 2.4.2.1). Catalysed by purine-nucleoside phosphorylase: deoD.
- Guanine => GMP. GMP + Diphosphate <=> Guanine + 5-Phospho-alpha-D-ribose 1-diphosphate (R01229, EC 2.4.2.22, 2.4.2.8). Catalysed by hypoxanthine phosphoribosyltransferase: hpt; xanthine phosphoribosyltransferase: gpt (K6R05_14785).
- dGMP <=> dGDP. ATP + dGMP <=> ADP + dGDP (R02090, EC 2.7.4.8). Catalysed by guanylate kinase: gmk.
- CMP => Cytosine. CMP + H2O <=> Cytosine + D-Ribose 5-phosphate (R00510, EC 3.2.2.10). Catalysed by pyrimidine/purine-5'-nucleotide nucleosidase: ppnN.
- Cytosine => Uracil. Cytosine + H2O <=> Uracil + Ammonia (R00974, EC 3.5.4.1). Catalysed by cytosine/creatinine deaminase: K6R05_01950.
- Uracil => UMP. UMP + Diphosphate <=> Uracil + 5-Phospho-alpha-D-ribose 1-diphosphate (R00966, EC 2.4.2.9). Catalysed by uracil phosphoribosyltransferase: upp (K6R05_05265).
- UMP => Uridine. UMP + H2O <=> Uridine + Orthophosphate (R00963, EC 3.1.3.5, 3.1.3.-). Catalysed by 5'-nucleotidase: K6R05_13605; 5'/3'-nucleotidase: surE; pyrimidine 5'-nucleotidase: yjjG (K6R05_16005); 5'-nucleotidase / UDP-sugar diphosphatase: ushA.
- Uridine => UMP. ATP + Uridine <=> ADP + UMP (R00964, EC 2.7.1.48). Catalysed by uridine kinase: udk (K6R05_06610).
- UMP => Uracil. UMP + H2O <=> Uracil + D-Ribose 5-phosphate (R12955, EC 3.2.2.10). Catalysed by pyrimidine/purine-5'-nucleotide nucleosidase: ppnN.
- Uridine => UMP. GTP + Uridine <=> GDP + UMP (R00968, EC 2.7.1.48). Catalysed by uridine kinase: udk.
- Uridine <=> Uracil. Uridine + Orthophosphate <=> Uracil + alpha-D-Ribose 1-phosphate (R01876, EC 2.4.2.2, 2.4.2.3). Catalysed by uridine phosphorylase: udp (K6R05_17800); purine/pyrimidine-nucleoside phosphorylase: ppnP.
- CMP => Cytidine. CMP + H2O <=> Cytidine + Orthophosphate (R00511, EC 3.1.3.5, 3.1.3.-). Catalysed by 5'-nucleotidase: K6R05_13605; 5'/3'-nucleotidase: surE; pyrimidine 5'-nucleotidase: yjjG; 5'-nucleotidase / UDP-sugar diphosphatase: ushA.
- Cytidine => CMP. ATP + Cytidine <=> ADP + CMP (R00513, EC 2.7.1.48). Catalysed by uridine kinase: udk.
- CMP <=> CDP. ATP + CMP <=> ADP + CDP (R00512, EC 2.7.4.25). Catalysed by CMP/dCMP kinase: cmk (K6R05_12560).
- Cytidine => CMP. GTP + Cytidine <=> GDP + CMP (R00517, EC 2.7.1.48). Catalysed by uridine kinase: udk.
- Cytidine => Uridine. Cytidine + H2O <=> Uridine + Ammonia (R01878, EC 3.5.4.5). Catalysed by cytidine deaminase: cdd (K6R05_06460).
- Cytidine <=> Cytosine. Cytidine + Orthophosphate <=> Cytosine + alpha-D-Ribose 1-phosphate (R02296, EC 2.4.2.2). Catalysed by purine/pyrimidine-nucleoside phosphorylase: ppnP.
- dUMP => dUDP. ATP + dUMP <=> ADP + dUDP (R02098, EC 2.7.4.9). Catalysed by dTMP kinase: tmk.
- dUMP => Deoxyuridine. dUMP + H2O <=> Deoxyuridine + Orthophosphate (R02102, EC 3.1.3.5, 3.1.3.89, 3.1.3.-). Catalysed by 5'-nucleotidase: K6R05_13605; 5'/3'-nucleotidase: surE; 5'-deoxynucleotidase: yfbR; pyrimidine 5'-nucleotidase: yjjG; 5'-nucleotidase / UDP-sugar diphosphatase: ushA.
- Deoxyuridine => dUMP. ATP + Deoxyuridine <=> ADP + dUMP (R02099, EC 2.7.1.21). Catalysed by thymidine kinase: tdk (K6R05_08655).
- dCMP => Deoxycytidine. dCMP + H2O <=> Deoxycytidine + Orthophosphate (R01664, EC 3.1.3.5, 3.1.3.89, 3.1.3.-). Catalysed by 5'-nucleotidase: K6R05_13605; 5'/3'-nucleotidase: surE; 5'-deoxynucleotidase: yfbR; pyrimidine 5'-nucleotidase: yjjG; 5'-nucleotidase / UDP-sugar diphosphatase: ushA.
- dCMP <=> dCDP. ATP + dCMP <=> ADP + dCDP (R01665, EC 2.7.4.25). Catalysed by CMP/dCMP kinase: cmk.
- Deoxycytidine => Deoxyuridine. Deoxycytidine + H2O <=> Deoxyuridine + Ammonia (R02485, EC 3.5.4.5). Catalysed by cytidine deaminase: cdd.
- dCTP => dUTP. dCTP + H2O <=> dUTP + Ammonia (R02325, EC 3.5.4.13). Catalysed by dCTP deaminase: dcd (K6R05_06615).
- dTMP => Thymidine. dTMP + H2O <=> Thymidine + Orthophosphate (R01569, EC 3.1.3.5, 3.1.3.89, 3.1.3.-). Catalysed by 5'-nucleotidase: K6R05_13605; 5'/3'-nucleotidase: surE; 5'-deoxynucleotidase: yfbR; pyrimidine 5'-nucleotidase: yjjG; 5'-nucleotidase / UDP-sugar diphosphatase: ushA.
- Thymidine => dTMP. ATP + Thymidine <=> ADP + dTMP (R01567, EC 2.7.1.21). Catalysed by thymidine kinase: tdk.
- dTMP => Thymine. dTMP + H2O <=> Thymine + 2-Deoxy-D-ribose 1-phosphate (R12956, EC 3.2.2.10). Catalysed by pyrimidine/purine-5'-nucleotide nucleosidase: ppnN.
- Thymidine <=> Thymine. Thymidine + Orthophosphate <=> Thymine + 2-Deoxy-D-ribose 1-phosphate (R01570, EC 2.4.2.2, 2.4.2.4). Catalysed by thymidine phosphorylase: deoA (K6R05_03400); purine/pyrimidine-nucleoside phosphorylase: ppnP.
- dTTP => dTMP. dTTP + H2O <=> dTMP + Diphosphate (R11323, EC 3.6.1.9). Catalysed by nucleoside triphosphate diphosphatase: mazG (K6R05_04145).
- Inosine <=> IMP. ATP + Inosine <=> ADP + IMP (R01131, EC 2.7.1.73). Catalysed by inosine kinase: K6R05_14090.
- Adenosine <=> Adenine. Adenosine + Orthophosphate <=> Adenine + alpha-D-Ribose 1-phosphate (R01561, EC 2.4.2.1). Catalysed by purine-nucleoside phosphorylase: deoD; purine-nucleoside/S-methyl-5'-thioadenosine phosphorylase / adenosine deaminase: K6R05_02990, pgeF; purine/pyrimidine-nucleoside phosphorylase: ppnP.
- Xanthine => Xanthosine 5'-phosphate. Xanthosine 5'-phosphate + Diphosphate <=> Xanthine + 5-Phospho-alpha-D-ribose 1-diphosphate (R02142, EC 2.4.2.22, 2.4.2.8). Catalysed by hypoxanthine phosphoribosyltransferase: hpt; xanthine phosphoribosyltransferase: gpt.
- Xanthosine 5'-phosphate => Xanthosine. Xanthosine 5'-phosphate + H2O <=> Xanthosine + Orthophosphate (R02719, EC 3.1.3.5). Catalysed by 5'-nucleotidase: K6R05_13605; 5'/3'-nucleotidase: surE; 5'-nucleotidase / UDP-sugar diphosphatase: ushA.
- Xanthosine <=> Xanthine. Xanthosine + Orthophosphate <=> Xanthine + alpha-D-Ribose 1-phosphate (R02297, EC 2.4.2.1). Catalysed by purine-nucleoside phosphorylase: deoD; purine/pyrimidine-nucleoside phosphorylase: ppnP.
- ATP => AMP. ATP + H2O <=> AMP + Diphosphate (R00087, EC 3.6.1.9). Catalysed by nucleoside triphosphate diphosphatase: mazG.
- ATP => dATP. ATP + Formate <=> dATP + CO2 + H2O (R11634, EC 1.1.98.6). Catalysed by ribonucleoside-triphosphate reductase (formate): nrdD (K6R05_16455).
- GTP => GMP. GTP + H2O <=> GMP + Diphosphate (R00426, EC 3.6.1.9). Catalysed by nucleoside triphosphate diphosphatase: mazG.
- GTP => dGTP. GTP + Formate <=> dGTP + CO2 + H2O (R11633, EC 1.1.98.6). Catalysed by ribonucleoside-triphosphate reductase (formate): nrdD.
- UTP => UMP. UTP + H2O <=> UMP + Diphosphate (R00662, EC 3.6.1.9, 3.6.1.-). Catalysed by nucleoside triphosphate diphosphatase: mazG; UTP pyrophosphatase: K6R05_02975.
- UTP => dUTP. UTP + Formate <=> dUTP + CO2 + H2O (R11635, EC 1.1.98.6). Catalysed by ribonucleoside-triphosphate reductase (formate): nrdD.
- CTP => CMP. CTP + H2O <=> CMP + Diphosphate (R00515, EC 3.6.1.9). Catalysed by nucleoside triphosphate diphosphatase: mazG.
- CTP => dCTP. CTP + Formate <=> dCTP + CO2 + H2O (R11636, EC 1.1.98.6). Catalysed by ribonucleoside-triphosphate reductase (formate): nrdD.
- Guanosine <=> GMP. ATP + Guanosine <=> ADP + GMP (R01228, EC 2.7.1.73). Catalysed by inosine kinase: K6R05_14090.
- XTP => Xanthosine 5'-phosphate. XTP + H2O <=> Xanthosine 5'-phosphate + Diphosphate (R02720, EC 3.6.1.66). Catalysed by XTP/dITP diphosphohydrolase: K6R05_03580, K6R05_20780.
- dIDP <=> dITP. ATP + dIDP <=> ADP + dITP (R03530, EC 2.7.4.6). Catalysed by nucleoside-diphosphate kinase: ndk.
- dITP => 2'-Deoxyinosine 5'-phosphate. dITP + H2O <=> 2'-Deoxyinosine 5'-phosphate + Diphosphate (R03531, EC 3.6.1.66). Catalysed by XTP/dITP diphosphohydrolase: K6R05_03580, K6R05_20780.
- 2'-Deoxyinosine 5'-phosphate => Deoxyinosine. 2'-Deoxyinosine 5'-phosphate + H2O <=> Deoxyinosine + Orthophosphate (R12958, EC 3.1.3.5, 3.1.3.89). Catalysed by 5'-nucleotidase: K6R05_13605; 5'/3'-nucleotidase: surE; 5'-deoxynucleotidase: yfbR; 5'-nucleotidase / UDP-sugar diphosphatase: ushA.
- Deoxyinosine <=> Hypoxanthine. Deoxyinosine + Orthophosphate <=> Hypoxanthine + 2-Deoxy-D-ribose 1-phosphate (R02748, EC 2.4.2.1). Catalysed by purine-nucleoside phosphorylase: deoD.
- XTP => XDP. XTP + H2O <=> XDP + Orthophosphate (R12589, EC 3.6.1.73). Catalysed by inosine/xanthosine triphosphatase: yjjX (K6R05_15890).
- ITP => IDP. ITP + H2O <=> IDP + Orthophosphate (R00719, EC 3.6.1.73). Catalysed by inosine/xanthosine triphosphatase: yjjX.
- IDP <=> ITP. ATP + IDP <=> ADP + ITP (R00722, EC 2.7.4.6). Catalysed by nucleoside-diphosphate kinase: ndk.
- dAMP <=> dADP. ATP + dAMP <=> ADP + dADP (R01547, EC 2.7.4.3). Catalysed by adenylate kinase: adk.
- dAMP => Deoxyadenosine. dAMP + H2O <=> Deoxyadenosine + Orthophosphate (R02088, EC 3.1.3.5, 3.1.3.89). Catalysed by 5'-nucleotidase: K6R05_13605; 5'/3'-nucleotidase: surE; 5'-deoxynucleotidase: yfbR; 5'-nucleotidase / UDP-sugar diphosphatase: ushA.
- Deoxyadenosine => Deoxyinosine. Deoxyadenosine + H2O <=> Deoxyinosine + Ammonia (R02556, EC 3.5.4.4). Catalysed by adenosine deaminase: add.
- Deoxyadenosine <=> Adenine. Deoxyadenosine + Orthophosphate <=> Adenine + 2-Deoxy-D-ribose 1-phosphate (R02557, EC 2.4.2.1). Catalysed by purine-nucleoside phosphorylase: deoD.

The pathway described above: Nucleotide metabolism - Pantoea alfalfae
KEGG pathway palf01232
Class: Pathway map

[Modules complete in this genome]
- Adenine ribonucleotide biosynthesis, IMP => ADP,ATP (M00049)
- Guanine ribonucleotide biosynthesis, IMP => GDP,GTP (M00050)
- Pyrimidine ribonucleotide biosynthesis, UMP => UDP/UTP,CDP/CTP (M00052)
- Deoxyribonucleotide biosynthesis, ADP/GDP/CDP/UDP => dATP/dGTP/dCTP/dUTP (M00053)
- Pyrimidine deoxyribonucleotide biosynthesis, UDP => dTTP (M00938)
- Guanine ribonucleotide degradation, GMP => Urate (M00959)
- Adenine ribonucleotide degradation, AMP => Urate (M00958)
